Xylene degradation - Listeria monocytogenes La111 (serotype 1/2a)
KEGG pathway lmoe00622
Organism: Listeria monocytogenes La111 (serotype 1/2a) (Prokaryotes > Bacteria > Bacilli > Listeria)
Genes are placed on KEGG's reference pathway by orthology. The organism may not use every step.
Class: Metabolism > Xenobiotics biodegradation and metabolism

[Reactions]
4-Methylcatechol => 2-Hydroxy-5-methyl-cis,cis-muconic semialdehyde. 4-Methylcatechol + Oxygen <=> 2-Hydroxy-5-methyl-cis,cis-muconic semialdehyde (R05295, EC 1.13.11.2). Catalysed by catechol 2,3-dioxygenase: BN418_0748.
2-Hydroxy-5-methyl-cis,cis-muconate <=> 2-Oxo-5-methyl-cis-muconate (R05389, EC 5.3.2.6). Catalysed by 4-oxalocrotonate tautomerase: BN418_3032.
2,3-Dihydroxytoluene => 2-Hydroxy-6-keto-2,4-heptadienoate. 2,3-Dihydroxytoluene + Oxygen <=> 2-Hydroxy-6-keto-2,4-heptadienoate (R04089, EC 1.13.11.2). Catalysed by catechol 2,3-dioxygenase: BN418_0748.
